Clostridium sp. 7_2_43FAA (cgj-tang/MAMBO_MCMC_run): Folate Metabolism
Organism: Clostridium sp.
15 reactions and 12 genes.
The model file names no subsystems; reactions are grouped by the subsystem or pathway that their identifiers have in BiGG, VMH, KEGG or MetaCyc, so a group may be only a fragment of its pathway.

reaction | equation | compartment | EC | gene rule | PMID
AKP1: alkaline phosphatase (Dihydroneopterin) | 7,8-dihydroneopterin 3'-triphosphate(4-) + 3 H2O → Dihydroneopterin + 2 H+ + 3 phosphate | cytosol | 3.1.3.1 | 0000000.0.peg.758 | -
DHNPA2: dihydroneopterin aldolase | Dihydroneopterin → 6-hydroxymethyl dihydropterin + glycolaldehyde | cytosol | 4.1.2.25 | 457396.3.peg.760 | -
GCALDD: Glycolaldehyde dehydrogenase | glycolaldehyde + H2O + NAD+ → glycolate + 2 H+ + NADH | cytosol | 1.2.1.21 | - | -
DHFOR2: dihydrofolate reductase | 7,8-Dihydrofolate + NADP+ ⇌ Folate + NADPH | cytosol | 1.5.1.3 | 0000000.0.peg.1422 or 0000000.0.peg.3438 | -
FPGS: folylpolyglutamate synthetase | ATP + 4 L-glutamate(1-) + 5,6,7,8-Tetrahydrofolate → pentaglutamyl folate (THF) + ADP + 3 H2O + H+ + phosphate | cytosol | 6.3.2.17 | 457396.3.peg.972 | -
FPGS_tm: TetrahydrofolateL-glutamate gamma-ligase (ADP-forming) | ATP + L-glutamate(1-) + 5,6,7,8-Tetrahydrofolate → ADP + H+ + phosphate + Tetrahydrofolyl-[Glu](2) | cytosol | 6.3.2.17 | 0000000.0.peg.972 | -
FTHFCL: 5-formethyltetrahydrofolate cyclo-ligase | 5-formyltetrahydrofolate(2-) + ATP → ADP + 5,10-Methenyltetrahydrofolate + phosphate | cytosol | 6.3.3.2 | 0000000.0.peg.2000 | -
MTHFC: methenyltetrahydrofolate cyclohydrolase | H2O + 5,10-Methenyltetrahydrofolate ⇌ 10-Formyltetrahydrofolate + H+ | cytosol | 3.5.4.9 | 0000000.0.peg.1095 or 0000000.0.peg.3174 | -
FPGS7: folylpolyglutamate synthetase (10fthf) | 10-Formyltetrahydrofolate + ATP + 4 L-glutamate(1-) → 10-formyltetrahydrofolate-[Glu](5) + ADP + 3 H2O + H+ + phosphate | cytosol | 6.3.2.17 | 0000000.0.peg.972 | -
MTHFD: methylenetetrahydrofolate dehydrogenase (NADP) | 5,10-Methylenetetrahydrofolate + NADP+ ⇌ 5,10-Methenyltetrahydrofolate + NADPH | cytosol | 1.5.1.5 | 0000000.0.peg.1095 | -
FTHFL: Formate-tetrahydrofolate ligase | ATP + Formate + 5,6,7,8-Tetrahydrofolate → 10-Formyltetrahydrofolate + ADP + phosphate | cytosol | 6.3.2.17 | 0000000.0.peg.3174 | -
HPPK: 2-amino-4-hydroxy-6-hydroxymethyldihydropteridine diphosphokinase | 2-Amino-4-hydroxy-6-hydroxymethyl-7,8-dihydropteridine + ATP → 2-Amino-4-hydroxy-6-hydroxymethyl-7,8-dihydropteridine diphosphate + AMP + H+ | cytosol | 2.7.6.3 | 0000000.0.peg.760 | -
FOLD3: dihydropteroate synthase | 2-Amino-4-hydroxy-6-hydroxymethyl-7,8-dihydropteridine diphosphate + 4-Aminobenzoate → Dihydropteroate + Diphosphate | cytosol | 2.5.1.15 | 0000000.0.peg.759 | -
METFR: methylenetetrahydrofolate reductase NADPH2 | 5-Methyltetrahydrofolate + NADP+ ⇌ 2 H+ + 5,10-Methylenetetrahydrofolate + NADPH | cytosol | 1.5.1.20 | 0000000.0.peg.2681 | -
r0792: 5-methyltetrahydrofolate:NAD+ oxidoreductase One carbon pool by folate / Methane metabolism EC:1.5.1.20 | 5-Methyltetrahydrofolate + NAD+ ⇌ 2 H+ + 5,10-Methylenetetrahydrofolate + NADH | cytosol | 1.5.1.20 | 0000000.0.peg.2681 | -

Genes: 0000000.0.peg.758, 0000000.0.peg.1422, 0000000.0.peg.3438, 457396.3.peg.760, 0000000.0.peg.759, 457396.3.peg.972, 0000000.0.peg.972, 0000000.0.peg.2000, 0000000.0.peg.3174, 0000000.0.peg.760, 0000000.0.peg.2681, 0000000.0.peg.1095